Transport in an organism or community that the file does not name
Subsystem of iECP_1309 (pascalaldo/bigg_models_data), a genome-scale metabolic model of an organism or community that the file does not name. It holds 26 reactions and 26 genes.
The model file names no subsystems; reactions are grouped by the subsystem or pathway that their identifiers have in BiGG, VMH, KEGG or MetaCyc, so a group may be only a fragment of its pathway.

- Adenosine [periplasm] + H+ [periplasm] ⇌ Adenosine [cytosol] + H+ [cytosol]. adenosine transport in via proton symport, reversible (periplasm), encoded by ECP_2429.
- D-Lactate [extracellular space] ⇌ D-Lactate [periplasm]. D-lactate transport via diffusion (extracellular to periplasm), encoded by ECP_0270 or ECP_0940 or ECP_1402 or ECP_2258.
- H+ [periplasm] + D-Lactate [periplasm] ⇌ H+ [cytosol] + D-Lactate [cytosol]. D-lactate transport via proton symport (periplasm), encoded by ECP_3052.
- periplasmic protein disulfide isomerase I (reduced) [periplasm] + Ubiquinone-8 [cytosol] → periplasmic protein disulfide isomerase I (oxidized) [periplasm] + Ubiquinol-8 [cytosol]. DsbA protein reoxidation reaction (aerobic), encoded by ECP_4070 and ECP_1228.
- periplasmic protein disulfide isomerase I (reduced) [periplasm] + Menaquinone 8 [cytosol] → periplasmic protein disulfide isomerase I (oxidized) [periplasm] + Menaquinol 8 [cytosol]. DsbA protein reoxidation reaction (anaerobic), encoded by ECP_4070 and ECP_1228.
- D-Glucose [extracellular space] → D-Glucose [periplasm]. D-glucose transport via diffusion (extracellular to periplasm) irreversible, encoded by ECP_4254.
- H+ [periplasm] + Inosine [periplasm] ⇌ H+ [cytosol] + Inosine [cytosol]. inosine transport in via proton symport, reversible (periplasm), encoded by ECP_2429.
- L-Lactate [extracellular space] ⇌ L-Lactate [periplasm]. L-lactate transport via diffusion (extracellular to periplasm), encoded by ECP_0940 or ECP_1402 or ECP_2258 or ECP_0270.
- H+ [periplasm] + L-Lactate [periplasm] ⇌ H+ [cytosol] + L-Lactate [cytosol]. L-lactate reversible transport via proton symport (periplasm), encoded by ECP_3052.
- Enterochelin [periplasm] + H+ [periplasm] → Enterochelin [extracellular space] + H+ [cytosol]. Enterobactin secretion, encoded by ECP_3127.
- H+ [periplasm] + octadecenoate (n-C18:1) [periplasm] → H+ [cytosol] + octadecenoate (n-C18:1) [cytosol]. Octadecenoate transport via proton symport, encoded by ECP_2383.
- Glycine betaine [periplasm] + H+ [periplasm] ⇌ Glycine betaine [cytosol] + H+ [cytosol]. betaine (glycine betaine) transport in/out via proton symport, encoded by ECP_4354.
- H+ [periplasm] + Hexadecanoate (n-C16:0) [periplasm] → H+ [cytosol] + Hexadecanoate (n-C16:0) [cytosol]. Hexadecanoate transport via proton symport, encoded by ECP_2382.
- 1-deoxy-D-xylulose [extracellular space] ⇌ 1-deoxy-D-xylulose [periplasm]. 1-deoxy-d-xyluose transport, encoded by ECP_0270 or ECP_1402 or ECP_2258.
- Chitobiose [periplasm] + Phosphoenolpyruvate [cytosol] → chitobiose-6-phosphate [cytosol] + Pyruvate [cytosol]. Chitobiose transport via PTS, encoded by ECP_1682 and ECP_1684 and ECP_1683 and ECP_2439 and ECP_2440. Closed in the default model.
- N-Ribosylnicotinamide [periplasm] → N-Ribosylnicotinamide [cytosol]. Nicotinamide riboside transport, encoded by ECP_0762.
- H+ [periplasm] + octadecanoate (n-C18:0) [periplasm] → H+ [cytosol] + octadecanoate (n-C18:0) [cytosol]. Octadecanoate transport via proton symport, encoded by ECP_2383.
- L-gulonate [extracellular space] ⇌ L-gulonate [periplasm]. L-gulonate transport, encoded by ECP_0270 or ECP_1402 or ECP_2258.
- H+ [periplasm] + tetradecanoate (n-C14:0) [periplasm] → H+ [cytosol] + tetradecanoate (n-C14:0) [cytosol]. Tetradecanoate transport via proton symport, encoded by ECP_2384.
- Dodecanoate (n-C12:0) [periplasm] + H+ [periplasm] → Dodecanoate (n-C12:0) [cytosol] + H+ [cytosol]. Dodecanoate transport via proton symport, encoded by ECP_2384.
- H+ [periplasm] + myo-Inositol [periplasm] → H+ [cytosol] + myo-Inositol [cytosol]. myo-inositol transport, no gene assigned.
- tricarballylate [extracellular space] → tricarballylate [periplasm]. tricarballylate transport into periplasm, no gene assigned.
- L-Leucine [periplasm] + Sodium [periplasm] ⇌ L-Leucine [cytosol] + Sodium [cytosol]. L-leucine transport in via sodium symport, encoded by ECP_0460.
- ATP [cytosol] + H2O [cytosol] + Mn2+ [periplasm] → ADP [cytosol] + H+ [cytosol] + Mn2+ [cytosol] + Phosphate [cytosol]. Manganese Mn2 transport via ABC system periplasm (EC 3.6.3.35), encoded by ECP_1192 and ECP_1191 and ECP_1190 and ECP_1400.
- 4-Hydroxy-L-threonine [extracellular space] ⇌ 4-Hydroxy-L-threonine [periplasm]. 4-hydroxy-L-threonine transport, encoded by ECP_0270 or ECP_1402 or ECP_2258.
- Agmatine [periplasm] + Putrescine [cytosol] ⇌ Agmatine [cytosol] + Putrescine [periplasm]. agmatine/putrescine antiporter (periplasm), encoded by ECP_0607.